One subsystem of Leptolyngbya_sp.O-77 (paromita98/RECONSTRUCTION-OF-GENOME-SCALE-METABOLIC-MODEL), a genome-scale metabolic model of an organism or community that the file does not name: 8 reactions and 9 genes.

1. 4-hydroxybenzaldehyde:NAD+ oxidoreductase, EC 1.2.1.28
   H2O + NAD + p-Hydroxybenzaldehyde ⇌ 2 H+ + NADH + 4-Hydroxybenzoate  (cytosol)
   Genes: NZ_AP017367_1_2937647_2939080 or NZ_AP017367_1_3377048_3378463 or NZ_AP017367_1_3406046_3404757 or NZ_AP017367_1_834829_833447

2. Benzaldehyde:NAD+ oxidoreductase, EC 1.2.1.29
   H2O + NAD + Benzaldehyde ⇌ 2 H+ + NADH + Benzoate  (cytosol)
   Genes: NZ_AP017367_1_1610198_1608768 or NZ_AP017367_1_2937647_2939080 or NZ_AP017367_1_3377045_3378466 or NZ_AP017367_1_3406301_3404772 or NZ_AP017367_1_834844_833453

3. Phenylethylalcohol:NAD+ oxidoreductase, EC 1.1.1.1
   NAD + 2-phenylethanol ⇌ H+ + NADH + alpha-Tolualdehyde  (cytosol)
   Genes: NZ_AP017367_1_4647411_4644808

4. 4-Hydroxyphenylethanol:NAD+ oxidoreductase, EC 1.1.1.1
   NAD + Tyrosol ⇌ H+ + NADH + 4-Hydroxyphenylacetaldehyde  (cytosol)
   Genes: NZ_AP017367_1_4647411_4644808

5. p-Methylbenzaldehyde:NADP+ oxidoreductase, EC 1.2.1.28
   H2O + NADP + p-Tolualdehyde ⇌ 2 H+ + NADPH + Toluate  (cytosol)
   Genes: NZ_AP017367_1_2937647_2939080 or NZ_AP017367_1_3377048_3378463 or NZ_AP017367_1_3406046_3404757

6. rxn03934, EC 1.2.1.28
   H2O + NADP + o-Tolualdehyde ⇌ 2 H+ + NADPH + o-Toluate  (cytosol)
   Genes: NZ_AP017367_1_2937647_2939080 or NZ_AP017367_1_3377048_3378463 or NZ_AP017367_1_3406046_3404757

7. rxn03935, EC 1.2.1.28
   H2O + NADP + m-Tolualdehyde ⇌ 2 H+ + NADPH + m-toluate  (cytosol)
   Genes: NZ_AP017367_1_2937647_2939080 or NZ_AP017367_1_3377048_3378463 or NZ_AP017367_1_3406046_3404757

8. 3-hydroxybenzaldehyde:NAD+ oxidoreductase, EC 1.2.1.28
   H2O + NAD + 3-Hydroxybenzaldehyde ⇌ 2 H+ + NADH + 3-Hydroxybenzoate  (cytosol)
   Genes: NZ_AP017367_1_2937647_2939080 or NZ_AP017367_1_3377048_3378463 or NZ_AP017367_1_3406046_3404757 or NZ_AP017367_1_834829_833447

Subsystem: toluene degradation to benzoate